3-hydroxypropanoate cycle in an organism or community that the file does not name
Subsystem of Generated by homology with MetaCyc database (JunGeng/Microbiota-D3), a genome-scale metabolic model of an organism or community that the file does not name. It holds 3 reactions and 3 genes.

1. propionyl-CoA carboxylase;propionyl CoA carboxylase (PROPIONYL-COA-CARBOXY-RXN), EC 6.4.1.3
   ATP + hydrogencarbonate + propanoyl-CoA <=> ADP + (S)-methylmalonyl-CoA + H+ + phosphate  (system)
   Genes: WP_004606713.1

2. acetyl-CoA carboxyltransferase;acetyl-CoA carboxylase;acetyl-CoA carboxytransferase;acetyl/propionyl-coa carboxylase alpha chain;Biotin carboxylase;acetyl CoA carboxytransferase (RXN0-5055), EC 2.1.3.15
   acetyl-CoA + a [BCCP dimer]-N6-carboxybiotinyl-L-lysine => malonyl-CoA + a [BCCP dimer]-N6-biotinyl-L-lysine  (system)
   Genes: WP_004606713.1 or WP_004607371.1

3. biotin carboxylase;Biotin carboxylase (BIOTIN-CARBOXYL-RXN), EC 6.3.4.14
   ATP + hydrogencarbonate + a [BCCP dimer]-N6-biotinyl-L-lysine => ADP + H+ + phosphate + a [BCCP dimer]-N6-carboxybiotinyl-L-lysine  (system)
   Genes: WP_004606713.1 or WP_004607372.1